Gut microbiome atlas model msp_1570: Pyrimidine metabolism
Organism: Porphyromonas asaccharolytica (metagenomic species pangenome msp_1570)
40 reactions.
The model file names no subsystems; reactions are grouped by the subsystem or pathway that their identifiers have in BiGG, VMH, KEGG or MetaCyc, so a group may be only a fragment of its pathway.

1. Cytidine-5'-monophosphate phosphohydrolase (rxn00363), EC 3.1.3.5, 3.1.3.5
   H2O + CMP -> Phosphate + H+ + Cytidine  (cytosol)

2. ATP:cytidine 5'-phosphotransferase (rxn00365), EC 2.7.1.48
   ATP + Cytidine -> ADP + CMP  (cytosol)

3. UTP:cytidine 5'-phosphotransferase (rxn00368), EC 2.7.1.48
   UTP + Cytidine -> UDP + CMP  (cytosol)

4. GTP:cytidine 5'-phosphotransferase (rxn00369), EC 2.7.1.48
   GTP + Cytidine -> GDP + CMP  (cytosol)

5. ITP:cytidine 5'-phosphotransferase (rxn00707), EC 2.7.1.48
   ITP + Cytidine -> CMP + IDP  (cytosol)

6. Cytidine aminohydrolase (rxn01368), EC 3.5.4.5
   H2O + H+ + Cytidine -> NH3 + Uridine  (cytosol)

7. ATP:uridine 5'-phosphotransferase (rxn00709), EC 2.7.1.48
   ATP + Uridine -> ADP + UMP  (cytosol)

8. ATP:nucleoside-phosphate phosphotransferase (rxn00119), EC 2.7.4.4, 2.7.4.14, 2.7.4.22, 2.7.4.-
   ATP + UMP <-> ADP + UDP  (cytosol)

9. Uridine 5'-monophosphate phosphohydrolase (rxn00708), EC 3.1.3.5, 3.1.3.5
   H2O + UMP -> Phosphate + H+ + Uridine  (cytosol)

10. UTP:uridine 5'-phosphotransferase (rxn00712), EC 2.7.1.48
   UTP + Uridine -> UDP + UMP  (cytosol)

11. Orotidine-5'-phosphate carboxy-lyase (rxn00710), EC 4.1.1.23
   H+ + Orotidylic acid <-> CO2 + UMP  (cytosol)

12. GTP:uridine 5'-phosphotransferase (rxn00713), EC 2.7.1.48
   GTP + Uridine -> GDP + UMP  (cytosol)

13. ITP:uridine 5'-phosphotransferase (rxn00715), EC 2.7.1.48
   ITP + Uridine -> IDP + UMP  (cytosol)

14. Uridine:orthophosphate ribosyltransferase (rxn01366), EC 2.4.2.2, 2.4.2.3
   Phosphate + H+ + Uridine <-> Uracil + Ribose 1-phosphate  (cytosol)

15. deoxyuridine:orthophosphate 2-deoxy-D-ribosyltransferase (rxn01799), EC 2.4.2.1, 2.4.2.4, 2.4.2.23, 2.4.2.2
   Phosphate + H+ + Deoxyuridine <-> Uracil + deoxyribose-1-phosphate  (cytosol)

16. dGTP:uridine 5'-phosphotransferase (rxn01370), EC 2.7.1.48
   dGTP + Uridine -> UMP + dGDP  (cytosol)

17. dUTP:uridine 5'-phosphotransferase (rxn01679), EC 2.7.1.48
   Uridine + dUTP -> UMP + dUDP  (cytosol)

18. dGTP:cytidine 5'-phosphotransferase (rxn01510), EC 2.7.1.48
   dGTP + Cytidine -> CMP + dGDP  (cytosol)

19. dUTP:cytidine 5'-phosphotransferase (rxn01706), EC 2.7.1.48
   dUTP + Cytidine -> CMP + dUDP  (cytosol)

20. ATP:CMP phosphotransferase (rxn00364), EC 2.7.4.14
   ATP + CMP <-> ADP + CDP  (cytosol)

21. UTP:ammonia ligase(ADP-forming) (rxn00410), EC 6.3.4.2
   ATP + NH3 + UTP <-> ADP + Phosphate + CTP + 2 H+  (cytosol)

22. UTP:ammonia ligase(ADP-forming) (rxn00412), EC 6.3.4.2
   H2O + ATP + L-Glutamine + UTP -> ADP + Phosphate + L-Glutamate + CTP + 2 H+  (cytosol)

23. Carbon-dioxide:L-glutamine amido-ligase (ADP-forming, (rxn00414), EC 6.3.5.5
   H2O + 2 ATP + L-Glutamine + H2CO3 -> 2 ADP + Phosphate + L-Glutamate + H+ + Carbamoylphosphate  (cytosol)

24. Carbamoyl-phosphate:L-aspartate carbamoyltransferase (rxn01018), EC 2.1.3.2
   L-Aspartate + Carbamoylphosphate -> Phosphate + 2 H+ + N-Carbamoyl-L-aspartate  (cytosol)

25. (S)-Dihydroorotate amidohydrolase (rxn01465), EC 3.5.2.3
   H2O + S-Dihydroorotate <-> H+ + N-Carbamoyl-L-aspartate  (cytosol)

26. ATP:dTMP phosphotransferase (rxn01513), EC 2.7.4.12, 2.7.4.9
   ATP + dTMP <-> ADP + dTDP  (cytosol)

27. Deoxycytidine aminohydrolase (rxn01800), EC 3.5.4.14, 3.5.4.5
   H2O + H+ + Deoxycytidine -> NH3 + Deoxyuridine  (cytosol)

28. ATP:deoxyuridine 5'-phosphotransferase (rxn01518), EC 2.7.1.21
   ATP + Deoxyuridine -> ADP + dUMP  (cytosol)

29. 5'-nucleotidase (dUMP) (rxn01521), EC 3.1.3.5, 3.1.3.5
   H2O + dUMP -> Phosphate + H+ + Deoxyuridine  (cytosol)

30. 2',3'-Cyclic UMP 3'-nucleotidohydrolase (rxn02522), EC 3.1.4.16
   H2O + 2',3'-Cyclic UMP -> 3'-UMP  (cytosol)

31. Uridine 3'-monophosphate phosphohydrolase (rxn01367), EC 3.1.3.6
   H2O + 3'-UMP -> Phosphate + H+ + Uridine  (cytosol)

32. 2',3'-Cyclic CMP 3'-nucleotidohydrolase (rxn02762), EC 3.1.4.16
   H2O + 2',3'-Cyclic CMP -> 3'-CMP  (cytosol)

33. Cytidine 3'-phosphate phosphohydrolase (rxn01704), EC 3.1.3.6
   H2O + 3'-CMP -> Phosphate + H+ + Cytidine  (cytosol)

34. Ribonucleotide reductase: UTP (rxn05236), EC 1.17.4.2
   UTP + trdrd -> H2O + dUTP + trdox  (cytosol)

35. dUTP nucleotidohydrolase (rxn01519), EC 3.6.1.19, 3.6.1.23
   H2O + dUTP -> PPi + dUMP  (cytosol)

36. TRDR (rxn05289), EC 1.6.4.5, 1.8.1.9
   NADP + trdrd -> NADPH + H+ + trdox  (cytosol)

37. 2'-Deoxyuridine 5'-diphosphate:oxidized-thioredoxin (rxn06075), EC 1.17.4.1
   UDP + trdrd -> H2O + dUDP + trdox  (cytosol)

38. (S)-Dihydroorotate:oxygen oxidoreductase (rxn01360), EC 1.3.3.1, 1.3.99.11
   O2 + S-Dihydroorotate -> H2O2 + Orotate  (cytosol)

39. (S)-Dihydroorotate:(acceptor) oxidoreductase (rxn01361), EC 1.3.1.14, 1.3.99.11, 1.3.3.2
   NADH + H+ + Orotate -> NAD + S-Dihydroorotate  (cytosol)

40. Orotidine-5'-phosphate:pyrophosphate phosphoribosyltransferase (rxn01362), EC 2.4.2.10
   PRPP + Orotate -> PPi + Orotidylic acid  (cytosol)